Methane metabolism in Serratia liquefaciens
Subsystem of Serratia_liquefaciens_S45_bc45_testmultiplegenomes (TheMEMOLab/SalmonMicrobialGenomeAtlas_SMGA), a genome-scale metabolic model of Serratia liquefaciens. It holds 7 reactions and 10 genes.
The model file names no subsystems; reactions are grouped by the subsystem or pathway that their identifiers have in BiGG, VMH, KEGG or MetaCyc, so a group may be only a fragment of its pathway.

1. Hydrogen Coenzyme F420 oxidoreductase, EC 1.12.98.1
   Hydrogen + coF240 ⇌ coF240h  (cytosol)
   Genes: Serratia_liquefaciens_S45_bc45__testmultiplegenomes.RAST.CDS.4819 or Serratia_liquefaciens_S45_bc45__testmultiplegenomes.RAST.CDS.5096

2. S Formylglutathione hydrolase, EC 3.1.2.12
   H2O + S-Formylglutathione ⇌ H+ + Reduced glutathione + Formate  (cytosol)
   Genes: Serratia_liquefaciens_S45_bc45__testmultiplegenomes.RAST.CDS.231

3. S hydroxymethylglutathione synthase, EC 4.4.1.22
   Reduced glutathione + Formaldehyde ⇌ Hydroxymethylglutathione  (cytosol)
   Genes: unknown gene

4. S hydroxymethylglutathione dehydrogenase, EC 1.-.-.-, 1.1.1.284
   NAD+ + Hydroxymethylglutathione ⇌ H+ + NADH + S-Formylglutathione  (cytosol)
   Genes: Serratia_liquefaciens_S45_bc45__testmultiplegenomes.RAST.CDS.230

5. ATP D fructose 6 phosphate 1 phosphotransferase, EC 2.7.1.11
   ATP + D-Fructose 6-phosphate → H+ + ADP + D-Fructose 1,6-bisphosphate  (cytosol)
   Genes: Serratia_liquefaciens_S45_bc45__testmultiplegenomes.RAST.CDS.2047 or Serratia_liquefaciens_S45_bc45__testmultiplegenomes.RAST.CDS.4824

6. D Fructose 1 6 bisphosphate 1 phosphohydrolase, EC 3.1.3.11
   H2O + D-Fructose 1,6-bisphosphate → Phosphate + D-Fructose 6-phosphate  (cytosol)
   Genes: Serratia_liquefaciens_S45_bc45__testmultiplegenomes.RAST.CDS.1522 or Serratia_liquefaciens_S45_bc45__testmultiplegenomes.RAST.CDS.2055

7. D fructose 1 6 bisphosphate D glyceraldehyde 3 phosphate lyase glycerone phosphate forming, EC 4.1.2.13
   D-Fructose 1,6-bisphosphate ⇌ Dihydroxyacetone phosphate + Glyceraldehyde 3-phosphate  (cytosol)
   Genes: Serratia_liquefaciens_S45_bc45__testmultiplegenomes.RAST.CDS.2852 or Serratia_liquefaciens_S45_bc45__testmultiplegenomes.RAST.CDS.3257